MEint10152Balanced (celawson87/reverseEcology): Menaquinone and Phylloquinone Biosynthesis
Organism: an organism or community that the file does not name
3 reactions and 4 genes.

1. O-Succinylbenzoate:CoA ligase (AMP-forming), EC 6.2.1.26
   H+ + ATP + CoA + Succinylbenzoate → PPi + AMP + Succinylbenzoyl-CoA  (cytoplasm)
   Genes: kb|g.236126.CDS.1215 or kb|g.236126.CDS.232 or kb|g.236126.CDS.241

2. rxn05024, EC 4.1.3.36
   H+ + Succinylbenzoyl-CoA → H2O + 1,4-Dihydroxy-2-naphthoyl-CoA  (cytoplasm)
   Genes: kb|g.236126.CDS.234

3. O-Succinylbenzoyl-CoA 1,4-dihydroxy-2-naphthoate-lyase, EC 4.1.3.36
   Succinylbenzoyl-CoA → CoA + 1-4-Dihydroxy-2-naphthoate  (cytoplasm)
   Genes: kb|g.236126.CDS.234

Genes: kb|g.236126.CDS.234, kb|g.236126.CDS.1215, kb|g.236126.CDS.232, kb|g.236126.CDS.241